Oxidoreduction of electron transfer metabolites in an organism or community that the file does not name
Subsystem of Bacteroides_carvme_arul (Aruldoss-Immanuel/Community_model), a genome-scale metabolic model of an organism or community that the file does not name. It holds 3 reactions and 6 genes.
The model file names no subsystems; reactions are grouped by the subsystem or pathway that their identifiers have in BiGG, VMH, KEGG or MetaCyc, so a group may be only a fragment of its pathway.

1. CO2FO
   Carbon monoxide + Oxidized ferredoxin + H2O → CO2 + Reduced ferredoxin + 2 H+  (cytosol)
   Genes: QMW84602_1 or QMW86358_1

2. FNRR3
   Oxidized ferredoxin + Hydrogen → Reduced ferredoxin + 2 H+  (cytosol)
   Genes: QMW88791_1

3. NADH dehydrogenase (ubiquinone-8 & 3.5 protons), EC 1.6.5.3
   4.5 H+ [cytosol] + NADH [cytosol] + Ubiquinone-8 [cytosol] → 3.5 H+ [extracellular space] + NAD+ [cytosol] + Ubiquinol-8 [cytosol]
   Genes: QMW87193_1 and QMW87194_1 and QMW87195_1
   MetaNetX MNXR101873

Genes: QMW84602_1, QMW86358_1, QMW88791_1, QMW87193_1, QMW87194_1, QMW87195_1